Taurine and hypotaurine metabolism in Finegoldia magna
Subsystem of 1260.177 (emmamglass/PATHGENN), a genome-scale metabolic model of Finegoldia magna. It holds 3 reactions and 3 genes.
The model file names no subsystems; reactions are grouped by the subsystem or pathway that their identifiers have in BiGG, VMH, KEGG or MetaCyc, so a group may be only a fragment of its pathway.
Gene identifiers with a prefix, such as fma:FMG_1615, appear to be sequence matches in KEGG and can belong to other species.

- Phosphate + Acetyl-CoA ⇌ Acetylphosphate + CoA in the cytosol. Acetyl-Coa:Phosphate Acetyltransferase (EC 2.3.1.8), encoded by fma:FMG_1615.
- ATP + Acetate ⇌ ADP + Acetylphosphate in the cytosol. Acetate Kinase (Ec:2.7.2.1) (EC 2.7.2.15), encoded by fma:FMG_0852.
- Taurine + (5-L-Glutamyl)-peptide ⇌ 5-Glutamyl-taurine + Peptide in the cytosol. (5-L-Glutamyl)-Peptide:Taurine 5-Glutamyltransferase (EC 2.3.2.2), encoded by hpaz:K756_11830.